A KEGG organism pathway
Organism: Prosthecochloris sp. HL-130-GSB (Prokaryotes > Bacteria > Chlorobiota > Prosthecochloris)
Projected from a reference pathway through KEGG orthologs, so not all of it need apply to this organism.

## Reaction sequence 1
1. Pyruvate => (S)-2-Acetolactate. (S)-2-Acetolactate + CO2 <=> 2 Pyruvate (R00226, EC 2.2.1.6). Catalysed by acetolactate synthase I/II/III large subunit: B9H02_07740; acetolactate synthase I/III small subunit: B9H02_07745.
2. (S)-2-Acetolactate <=> 3-Hydroxy-3-methyl-2-oxobutanoic acid (R05071, EC 1.1.1.86). Catalysed by ketol-acid reductoisomerase: B9H02_07750.
3. 3-Hydroxy-3-methyl-2-oxobutanoic acid <=> (R)-2,3-Dihydroxy-3-methylbutanoate. (R)-2,3-Dihydroxy-3-methylbutanoate + NADP+ <=> 3-Hydroxy-3-methyl-2-oxobutanoic acid + NADPH + H+ (R04440, EC 1.1.1.86). Catalysed by ketol-acid reductoisomerase: B9H02_07750.
* Alternative to steps 2-3: (S)-2-Acetolactate => (R)-2,3-Dihydroxy-3-methylbutanoate. (R)-2,3-Dihydroxy-3-methylbutanoate + NADP+ <=> (S)-2-Acetolactate + NADPH + H+ (R04439, EC 1.1.1.86). Catalysed by ketol-acid reductoisomerase: B9H02_07750.
4. (R)-2,3-Dihydroxy-3-methylbutanoate => 3-Methyl-2-oxobutanoic acid. (R)-2,3-Dihydroxy-3-methylbutanoate <=> 3-Methyl-2-oxobutanoic acid + H2O (R04441, EC 4.2.1.9). Catalysed by dihydroxy-acid dehydratase: B9H02_07735.
5. 3-Methyl-2-oxobutanoic acid => L-Valine. L-Valine + 2-Oxoglutarate <=> 3-Methyl-2-oxobutanoic acid + L-Glutamate (R01214, EC 2.6.1.42). Catalysed by branched-chain amino acid aminotransferase: B9H02_02540.
6. New starting compound: 2-Oxobutanoate => (S)-2-Aceto-2-hydroxybutanoate. Pyruvate + 2-Oxobutanoate <=> (S)-2-Aceto-2-hydroxybutanoate + CO2 (R08648, EC 2.2.1.6). Catalysed by acetolactate synthase I/II/III large subunit: B9H02_07740; acetolactate synthase I/III small subunit: B9H02_07745.
7. (S)-2-Aceto-2-hydroxybutanoate <=> (R)-3-Hydroxy-3-methyl-2-oxopentanoate (R05069, EC 1.1.1.86). Catalysed by ketol-acid reductoisomerase: B9H02_07750.
8. (R)-3-Hydroxy-3-methyl-2-oxopentanoate <=> (R)-2,3-Dihydroxy-3-methylpentanoate. (R)-2,3-Dihydroxy-3-methylpentanoate + NADP+ <=> (R)-3-Hydroxy-3-methyl-2-oxopentanoate + NADPH + H+ (R05068, EC 1.1.1.86). Catalysed by ketol-acid reductoisomerase: B9H02_07750.
9. (R)-2,3-Dihydroxy-3-methylpentanoate => (S)-3-Methyl-2-oxopentanoic acid. (R)-2,3-Dihydroxy-3-methylpentanoate <=> (S)-3-Methyl-2-oxopentanoic acid + H2O (R05070, EC 4.2.1.9). Catalysed by dihydroxy-acid dehydratase: B9H02_07735.
10. (S)-3-Methyl-2-oxopentanoic acid => L-Isoleucine. L-Isoleucine + 2-Oxoglutarate <=> (S)-3-Methyl-2-oxopentanoic acid + L-Glutamate (R02199, EC 2.6.1.42). Catalysed by branched-chain amino acid aminotransferase: B9H02_02540.

## Reaction sequence 2
1. 3-Methyl-2-oxobutanoic acid + Acetyl-CoA => alpha-Isopropylmalate. alpha-Isopropylmalate + CoA <=> Acetyl-CoA + 3-Methyl-2-oxobutanoic acid + H2O (R01213, EC 2.3.3.13). Catalysed by 2-isopropylmalate synthase: B9H02_00830, B9H02_07760, B9H02_07775.
2. alpha-Isopropylmalate <=> (2R,3S)-3-Isopropylmalate. alpha-Isopropylmalate <=> 2-Isopropylmaleate + H2O (R03968, EC 4.2.1.33). Catalysed by 3-isopropylmalate/(R)-2-methylmalate dehydratase large subunit: B9H02_07765; 3-isopropylmalate/(R)-2-methylmalate dehydratase small subunit: B9H02_07770. Then: (2R,3S)-3-Isopropylmalate <=> 2-Isopropylmaleate + H2O (R04001, EC 4.2.1.33). Catalysed by 3-isopropylmalate/(R)-2-methylmalate dehydratase large subunit: B9H02_07765; 3-isopropylmalate/(R)-2-methylmalate dehydratase small subunit: B9H02_07770.
3. (2R,3S)-3-Isopropylmalate => 4-Methyl-2-oxopentanoate. (2R,3S)-3-Isopropylmalate + NAD+ <=> (2S)-2-Isopropyl-3-oxosuccinate + NADH + H+ (R04426, EC 1.1.1.85). Catalysed by 3-isopropylmalate dehydrogenase: B9H02_07755. Then: 4-Methyl-2-oxopentanoate + CO2 <=> (2S)-2-Isopropyl-3-oxosuccinate (R01652). Non-enzymatic.

## Reaction sequence 3 (genes listed for only part of it)
1. Pyruvate => (R)-2-Methylmalate. Reaction R07399. No gene is listed for this step.
2. (R)-2-Methylmalate => 2-Methylmaleate. (R)-2-Methylmalate <=> 2-Methylmaleate + H2O (R03896, EC 4.2.1.35). Catalysed by 3-isopropylmalate/(R)-2-methylmalate dehydratase large subunit: B9H02_07765; 3-isopropylmalate/(R)-2-methylmalate dehydratase small subunit: B9H02_07770.
3. 2-Methylmaleate => D-erythro-3-Methylmalate. 2-Methylmaleate + H2O <=> D-erythro-3-Methylmalate (R03898, EC 4.2.1.35). Catalysed by 3-isopropylmalate/(R)-2-methylmalate dehydratase large subunit: B9H02_07765; 3-isopropylmalate/(R)-2-methylmalate dehydratase small subunit: B9H02_07770.
4. D-erythro-3-Methylmalate => 2-Oxobutanoate. 2-Oxobutanoate + CO2 + NADH + H+ <=> D-erythro-3-Methylmalate + NAD+ (R00994, EC 1.1.1.85). Catalysed by 3-isopropylmalate dehydrogenase: B9H02_07755.

## Further reactions
* 3-Methyl-2-oxobutanoic acid <=> L-Valine. L-Valine + Pyruvate <=> 3-Methyl-2-oxobutanoic acid + L-Alanine (R01215, EC 2.6.1.66). Catalysed by alanine-synthesizing transaminase: B9H02_03405.
* L-Leucine <=> 4-Methyl-2-oxopentanoate. L-Leucine + 2-Oxoglutarate <=> 4-Methyl-2-oxopentanoate + L-Glutamate (R01090, EC 2.6.1.42). Catalysed by branched-chain amino acid aminotransferase: B9H02_02540.

The pathway described above: Valine, leucine and isoleucine biosynthesis - Prosthecochloris sp. HL-130-GSB
KEGG pathway prs00290
Class: Metabolism > Amino acid metabolism

## Modules complete in this genome
* Valine/isoleucine biosynthesis, pyruvate => valine / 2-oxobutanoate => isoleucine (M00019)
* Leucine biosynthesis, 2-oxoisovalerate => 2-oxoisocaproate (M00432)
